# Terpenoid backbone biosynthesis - Listeria monocytogenes J0161
KEGG pathway lmj00900
Organism: Listeria monocytogenes J0161 (Prokaryotes > Bacteria > Bacilli > Listeria)
Projected from a reference pathway through KEGG orthologs, so not all of it need apply to this organism.
Class: Metabolism > Metabolism of terpenoids and polyketides

C5 isoprenoid biosynthesis, non-mevalonate pathway (module M00096, complete in this genome)
(1) D-Glyceraldehyde 3-phosphate + Pyruvate <=> 1-Deoxy-D-xylulose 5-phosphate. Pyruvate + D-Glyceraldehyde 3-phosphate <=> 1-Deoxy-D-xylulose 5-phosphate + CO2 (R05636, EC 2.2.1.7). Catalysed by 1-deoxy-D-xylulose-5-phosphate synthase: LMOG_00342.
(2) 1-Deoxy-D-xylulose 5-phosphate => 2-C-Methyl-D-erythritol 4-phosphate. 2-C-Methyl-D-erythritol 4-phosphate + NADP+ <=> 1-Deoxy-D-xylulose 5-phosphate + NADPH + H+ (R05688, EC 1.1.1.267). Catalysed by 1-deoxy-D-xylulose-5-phosphate reductoisomerase: LMOG_00393.
(3) 2-C-Methyl-D-erythritol 4-phosphate => 4-(Cytidine 5'-diphospho)-2-C-methyl-D-erythritol. 2-C-Methyl-D-erythritol 4-phosphate + CTP <=> 4-(Cytidine 5'-diphospho)-2-C-methyl-D-erythritol + Diphosphate (R05633, EC 2.7.7.60). Catalysed by 2-C-methyl-D-erythritol 4-phosphate cytidylyltransferase: LMOG_02603.
(4) 4-(Cytidine 5'-diphospho)-2-C-methyl-D-erythritol => 2-Phospho-4-(cytidine 5'-diphospho)-2-C-methyl-D-erythritol. 4-(Cytidine 5'-diphospho)-2-C-methyl-D-erythritol + ATP <=> 2-Phospho-4-(cytidine 5'-diphospho)-2-C-methyl-D-erythritol + ADP (R05634, EC 2.7.1.148). Catalysed by 4-diphosphocytidyl-2-C-methyl-D-erythritol kinase: LMOG_03066.
(5) 2-Phospho-4-(cytidine 5'-diphospho)-2-C-methyl-D-erythritol => 2-C-Methyl-D-erythritol 2,4-cyclodiphosphate. 2-Phospho-4-(cytidine 5'-diphospho)-2-C-methyl-D-erythritol <=> 2-C-Methyl-D-erythritol 2,4-cyclodiphosphate + CMP (R05637, EC 4.6.1.12). Catalysed by 2-C-methyl-D-erythritol 2,4-cyclodiphosphate synthase: LMOG_02602.
(6) 2-C-Methyl-D-erythritol 2,4-cyclodiphosphate => 1-Hydroxy-2-methyl-2-butenyl 4-diphosphate. 2-C-Methyl-D-erythritol 2,4-cyclodiphosphate + 2 Reduced ferredoxin <=> 1-Hydroxy-2-methyl-2-butenyl 4-diphosphate + H2O + 2 Oxidized ferredoxin (R08689, EC 1.17.7.1). Catalysed by (E)-4-hydroxy-3-methylbut-2-enyl-diphosphate synthase: LMOG_00259. Alternatively: 1-Hydroxy-2-methyl-2-butenyl 4-diphosphate + H2O + Oxidized flavodoxin <=> 2-C-Methyl-D-erythritol 2,4-cyclodiphosphate + Reduced flavodoxin (R10859, EC 1.17.7.3). Catalysed by (E)-4-hydroxy-3-methylbut-2-enyl-diphosphate synthase: LMOG_00259.
(7) 1-Hydroxy-2-methyl-2-butenyl 4-diphosphate => Isopentenyl diphosphate. 1-Hydroxy-2-methyl-2-butenyl 4-diphosphate + 2 Reduced ferredoxin + 2 H+ <=> Isopentenyl diphosphate + 2 Oxidized ferredoxin + H2O (R05884, EC 1.17.7.4). Catalysed by 4-hydroxy-3-methylbut-2-en-1-yl diphosphate reductase: LMOG_00249.
(8) Isopentenyl diphosphate <=> Dimethylallyl diphosphate (R01123, EC 5.3.3.2). Catalysed by isopentenyl-diphosphate Delta-isomerase: LMOG_00321.

C10-C20 isoprenoid biosynthesis, bacteria (module M00364, complete in this genome)
(1) Dimethylallyl diphosphate + Isopentenyl diphosphate => Geranyl diphosphate. Dimethylallyl diphosphate + Isopentenyl diphosphate <=> Diphosphate + Geranyl diphosphate (R01658, EC 2.5.1.1). Catalysed by geranylgeranyl diphosphate synthase, type II: LMOG_00344.
(2) Geranyl diphosphate + Isopentenyl diphosphate => trans,trans-Farnesyl diphosphate. Geranyl diphosphate + Isopentenyl diphosphate <=> Diphosphate + trans,trans-Farnesyl diphosphate (R02003, EC 2.5.1.10). Catalysed by geranylgeranyl diphosphate synthase, type II: LMOG_00344.
(3) trans,trans-Farnesyl diphosphate + Isopentenyl diphosphate => Geranylgeranyl diphosphate. trans,trans-Farnesyl diphosphate + Isopentenyl diphosphate <=> Diphosphate + Geranylgeranyl diphosphate (R02061, EC 2.5.1.29). Catalysed by geranylgeranyl diphosphate synthase, type II: LMOG_00344.

C5 isoprenoid biosynthesis, mevalonate pathway (module M00095, partly present)
(1) Acetyl-CoA <=> Acetoacetyl-CoA. 2 Acetyl-CoA <=> CoA + Acetoacetyl-CoA (R00238, EC 2.3.1.9). Catalysed by acetyl-CoA C-acetyltransferase: LMOG_00287.
(2) Acetoacetyl-CoA + Acetyl-CoA => (S)-3-Hydroxy-3-methylglutaryl-CoA. (S)-3-Hydroxy-3-methylglutaryl-CoA + CoA <=> Acetyl-CoA + H2O + Acetoacetyl-CoA (R01978, EC 2.3.3.10). Catalysed by hydroxymethylglutaryl-CoA synthase: LMOG_00286.
(3) (S)-3-Hydroxy-3-methylglutaryl-CoA => (R)-Mevalonate. Reaction R02082. No gene is listed for this step.
(4) (R)-Mevalonate => (R)-5-Phosphomevalonate. ATP + (R)-Mevalonate <=> ADP + (R)-5-Phosphomevalonate (R02245, EC 2.7.1.36). Catalysed by mevalonate kinase: LMOG_01622.
(5) (R)-5-Phosphomevalonate => (R)-5-Diphosphomevalonate. ATP + (R)-5-Phosphomevalonate <=> ADP + (R)-5-Diphosphomevalonate (R03245, EC 2.7.4.2). Catalysed by phosphomevalonate kinase: LMOG_01620.
(6) (R)-5-Diphosphomevalonate => Isopentenyl diphosphate. ATP + (R)-5-Diphosphomevalonate <=> ADP + Orthophosphate + Isopentenyl diphosphate + CO2 (R01121, EC 4.1.1.33). Catalysed by diphosphomevalonate decarboxylase: LMOG_01621.
(7) Isopentenyl diphosphate <=> Dimethylallyl diphosphate. Reaction R01123 (LMOG_00321), as in step 8 of module M00096.

Further reactions
* (S)-3-Hydroxy-3-methylglutaryl-CoA <=> (R)-Mevalonate. (R)-Mevalonate + CoA + 2 NAD+ <=> (S)-3-Hydroxy-3-methylglutaryl-CoA + 2 NADH + 2 H+ (R02081, EC 1.1.1.88). Catalysed by hydroxymethylglutaryl-CoA reductase: LMOG_00911.
* 1-Hydroxy-2-methyl-2-butenyl 4-diphosphate => Dimethylallyl diphosphate. Dimethylallyl diphosphate + 2 Oxidized ferredoxin + H2O <=> 1-Hydroxy-2-methyl-2-butenyl 4-diphosphate + 2 Reduced ferredoxin + 2 H+ (R08210, EC 1.17.7.4). Catalysed by 4-hydroxy-3-methylbut-2-en-1-yl diphosphate reductase: LMOG_00249.
* trans,trans-Farnesyl diphosphate => di-trans,poly-cis-Undecaprenyl diphosphate. trans,trans-Farnesyl diphosphate + 8 Isopentenyl diphosphate <=> di-trans,poly-cis-Undecaprenyl diphosphate + 8 Diphosphate (R06447, EC 2.5.1.31). Catalysed by undecaprenyl diphosphate synthase: LMOG_00395.
* trans,trans-Farnesyl diphosphate => all-trans-Heptaprenyl diphosphate. trans,trans-Farnesyl diphosphate + 4 Isopentenyl diphosphate <=> all-trans-Heptaprenyl diphosphate + 4 Diphosphate (R09247, EC 2.5.1.30). Catalysed by heptaprenyl diphosphate synthase component 1: LMOG_01309; heptaprenyl diphosphate synthase component 2: LMOG_01311.

Modules complete in this genome
* C10-C20 isoprenoid biosynthesis, bacteria (M00364)
* C5 isoprenoid biosynthesis, non-mevalonate pathway (M00096)
